EMBL GEMs Corynebacterium variabile NRRL B 4201: Tyrosine, Tryptophan, and Phenylalanine Metabolism
Organism: Corynebacterium variabile NRRL B 4201
19 reactions and 19 genes.
The model file names no subsystems; reactions are grouped by the subsystem or pathway that their identifiers have in BiGG, VMH, KEGG or MetaCyc, so a group may be only a fragment of its pathway.

1. 3-deoxy-D-arabino-heptulosonate 7-phosphate synthetase (DDPA), EC 2.5.1.54
   D-Erythrose 4-phosphate + H2O + Phosphoenolpyruvate → 2-Dehydro-3-deoxy-D-arabino-heptonate 7-phosphate + Phosphate  (cytosol)
   Genes: WP_030146287.1

2. 3-dehydroquinate synthase (DHQS), EC 4.2.3.4
   2-Dehydro-3-deoxy-D-arabino-heptonate 7-phosphate → 3-Dehydroquinate + Phosphate  (cytosol)
   Genes: WP_030201796.1

3. 3-dehydroquinate dehydratase, irreversible (DHQTi), EC 4.2.1.10
   3-Dehydroquinate → 3-Dehydroshikimate + H2O  (cytosol)
   Genes: WP_030201799.1

4. Shikimate dehydrogenase (SHK3Dr), EC 1.1.1.282
   3-Dehydroshikimate + H+ + NADPH ⇌ NADP+ + Shikimate  (cytosol)
   Genes: WP_043417276.1

5. Shikimate kinase (SHKK), EC 2.7.1.71
   ATP + Shikimate → ADP + H+ + Shikimate 5-phosphate  (cytosol)
   Genes: WP_030201792.1

6. 3-phosphoshikimate 1-carboxyvinyltransferase (PSCVT), EC 2.5.1.19
   Phosphoenolpyruvate + Shikimate 5-phosphate ⇌ 5-O-(1-Carboxyvinyl)-3-phosphoshikimate + Phosphate  (cytosol)
   Genes: WP_030146138.1 or WP_030194686.1

7. Chorismate synthase (CHORS), EC 4.2.3.5
   5-O-(1-Carboxyvinyl)-3-phosphoshikimate → Chorismate + Phosphate  (cytosol)
   Genes: WP_030201789.1

8. Anthranilate synthase (ANS), EC 4.1.3.27
   Chorismate + L-Glutamine → Anthranilate + L-Glutamate + H+ + Pyruvate  (cytosol)
   Genes: WP_030195185.1 or WP_030201976.1

9. Anthranilate phosphoribosyltransferase (ANPRT), EC 2.4.2.18
   Anthranilate + 5-Phospho-alpha-D-ribose 1-diphosphate → Diphosphate + N-(5-Phospho-D-ribosyl)anthranilate  (cytosol)
   Genes: WP_030146301.1

10. Phosphoribosylanthranilate isomerase (irreversible) (PRAIi), EC 5.3.1.24
   N-(5-Phospho-D-ribosyl)anthranilate → 1-(2-Carboxyphenylamino)-1-deoxy-D-ribulose 5-phosphate  (cytosol)
   Genes: WP_030199956.1

11. Indole-3-glycerol-phosphate synthase (IGPS), EC 4.1.1.48
   1-(2-Carboxyphenylamino)-1-deoxy-D-ribulose 5-phosphate + H+ → C'-(3-Indolyl)-glycerol 3-phosphate + CO2 + H2O  (cytosol)
   Genes: WP_043417260.1

12. Tryptophan synthase (indoleglycerol phosphate) (TRPS1), EC 4.2.1.20
   C'-(3-Indolyl)-glycerol 3-phosphate + L-Serine → Glyceraldehyde 3-phosphate + H2O + L-Tryptophan  (cytosol)
   Genes: WP_030201989.1 and WP_030201992.1

13. Tryptophan synthase (indoleglycerol phosphate) (TRPS3), EC 4.2.1.20
   C'-(3-Indolyl)-glycerol 3-phosphate → Glyceraldehyde 3-phosphate + Indole  (cytosol)
   Genes: WP_030201989.1 and WP_030201992.1

14. Tryptophan synthase (indole) (TRPS2), EC 4.2.1.20
   Indole + L-Serine → H2O + L-Tryptophan  (cytosol)
   Genes: WP_030201989.1 and WP_030201992.1

15. Phenylalanine transaminase (PHETA1), EC 2.6.1.9
   2-Oxoglutarate + L-Phenylalanine ⇌ L-Glutamate + Phenylpyruvate  (cytosol)
   Genes: WP_030146183.1 or WP_030201248.1

16. Tyrosine transaminase (TYRTA), EC 2.6.1.1, 2.6.1.5, 2.6.1.57
   2-Oxoglutarate + L-Tyrosine ⇌ 3-(4-Hydroxyphenyl)pyruvate + L-Glutamate  (cytosol)
   Genes: WP_030201248.1

17. Chorismate mutase (CHORM), EC 5.4.99.5
   Chorismate → Prephenate  (cytosol)
   Genes: WP_030146678.1

18. Prephenate dehydrogenase (PPND), EC 1.3.1.12
   NAD+ + Prephenate → 3-(4-Hydroxyphenyl)pyruvate + CO2 + NADH  (cytosol)
   Genes: WP_030146138.1 or WP_030146678.1

19. Prephenate dehydratase (PPNDH), EC 4.2.1.91
   H+ + Prephenate → CO2 + H2O + Phenylpyruvate  (cytosol)
   Genes: WP_030202595.1

Genes: WP_030146301.1, WP_030195185.1, WP_030201976.1, WP_030146678.1, WP_030201789.1, WP_030146287.1, WP_030201796.1, WP_030201799.1, WP_043417260.1, WP_030146183.1, WP_030201248.1, WP_030146138.1, WP_030202595.1, WP_030199956.1, WP_030194686.1, WP_043417276.1, WP_030201792.1, WP_030201989.1, WP_030201992.1